# Pentose and glucuronate interconversions - Paenibacillus sp. S25
KEGG pathway pasb00040
Organism: Paenibacillus sp. S25 (Prokaryotes > Bacteria > Bacilli > Paenibacillus)
Genes are placed on KEGG's reference pathway by orthology. The organism may not use every step.
Only part of this genome's gene assignments is listed here.
Class: Metabolism > Carbohydrate metabolism

## Reactions
  D-Xylulose <=> D-Xylulose 5-phosphate. ATP + D-Xylulose <=> ADP + D-Xylulose 5-phosphate (R01639, EC 2.7.1.17). Catalysed by xylulokinase: xylB_2 (KAI37_04430).
  Pectin => Pectate. Pectin + n H2O <=> n Methanol + Pectate (R02362, EC 3.1.1.11). Catalysed by pectinesterase: pemA (KAI37_03430).
  Pectate => 4-(4-Deoxy-alpha-D-gluc-4-enuronosyl)-D-galacturonate. Pectate <=> 4-(4-Deoxy-alpha-D-gluc-4-enuronosyl)-D-galacturonate + Pectate (R02361, EC 4.2.2.2). Catalysed by pectate lyase: pel (KAI37_03848); pectate lyase C: pelA (KAI37_00891).
  L-Arabinose <=> L-Ribulose (R01761, EC 5.3.1.4). Catalysed by L-arabinose isomerase: araA (KAI37_05209).
  L-Ribulose 5-phosphate <=> D-Xylulose 5-phosphate (R05850, EC 5.1.3.4). Catalysed by L-ribulose-5-phosphate 4-epimerase: araD (KAI37_05210).
